One subsystem of KBase model GCF_000494755.1, a genome-scale metabolic model of Actinoplanes friuliensis DSM 7358: 7 reactions and 10 genes.
The model file names no subsystems; reactions are grouped by the subsystem or pathway that their identifiers have in BiGG, VMH, KEGG or MetaCyc, so a group may be only a fragment of its pathway.

1. D-Fructose 1-phosphate D-glyceraldehyde-3-phosphate-lyase, EC 4.1.2.13
   D-fructose-1-phosphate <-> Glycerone-phosphate + D-Glyceraldehyde  (cytosol)
   Genes: AFR_RS23380 and AFR_RS00645
   KEGG R02568

2. L-Rhamnulose-1-phosphate lactaldehyde-lyase, EC 4.1.2.19
   L-Rhamnulose 1-phosphate <-> Glycerone-phosphate + L-Lactaldehyde  (cytosol)
   Genes: AFR_RS03320
   KEGG R02263

3. D-Glucitol:NAD+ 2-oxidoreductase, EC 1.1.1.124, 1.1.1.138, 1.1.1.14
   NAD + Sorbitol <-> NADH + H+ + D-Fructose  (cytosol)
   Genes: AFR_RS23570 and AFR_RS02930
   KEGG R00875

4. D-Mannitol:NAD+ 2-oxidoreductase, EC 1.1.1.11, 1.1.1.124, 1.1.1.138
   NAD + D-Mannitol <-> NADH + H+ + D-Fructose  (cytosol)
   Genes: AFR_RS25950
   KEGG R00868

5. L-Rhamnose ketol-isomerase, EC 5.3.1.14
   L-Rhamnose <-> L-Rhamnulose  (cytosol)
   Genes: AFR_RS03285
   KEGG R02437

6. D-Mannose 6-phosphate 1,6-phosphomutase, EC 5.4.2.8
   D-mannose-6-phosphate <-> D-Mannose1-phosphate  (cytosol)
   Genes: AFR_RS05780
   KEGG R01818

7. GDP:D-mannose-1-phosphate guanylyltransferase, EC 2.7.7.22
   GDP + D-Mannose1-phosphate <-> Phosphate + GDP-mannose  (cytosol)
   Genes: AFR_RS05700 and AFR_RS33160
   KEGG R00883

Subsystem: Fructose and mannose metabolism